One subsystem of Path2Models BMID000000140846, a genome-scale metabolic model of Zymomonas mobilis subsp. mobilis (strain NCIB 11163): 12 reactions and 11 genes.
The model assigns no subsystems; reactions are grouped by the KEGG pathway of their KEGG reaction, so a group may be only a fragment of its pathway. Arrows are two-way because the pipeline did not curate directions.

1. O3-acetyl-L-serine:hydrogen-sulfide 2-amino-2-carboxyethyltransferase, EC 2.5.1.47, 2.5.1.49, 2.5.1.65, 4.2.99.8
   acetate + L-cysteine zwitterion <-> O-acetyl-L-serine zwitterion + hydrogen sulfide  (intracellular)
   Genes: Za10_0467 or Za10_0528

2. acetyl-CoA:L-serine O-acetyltransferase, EC 2.3.1.30
   CoA + O-acetyl-L-serine zwitterion <-> acetyl-CoA(4-) + L-serine  (intracellular)
   Genes: Za10_1490

3. O4-succinyl-L-homoserine:hydrogen sulfide S-(3-amino-3-carboxypropyl)transferase, EC 2.5.1.-, 2.5.1.48, 4.2.99.9
   O-succinyl-L-homoserinate(1-) + hydrogen sulfide <-> homocysteine zwitterion + succinate(2-)  (intracellular)
   Genes: Za10_0590

4. hydrogen-sulfide:NADP+ oxidoreductase, EC 1.8.1.2, 1.8.2.2
   3 H2O + 3 NADP(+) + hydrogen sulfide <-> 3 H(+) + 3 NADPH + HSO(3)(-)  (intracellular)
   Genes: Za10_1168 or Za10_1169

5. adenosine 3',5'-bisphosphate,sulfite:oxidized-thioredoxin oxidoreductase (3'-phosphoadenosine-5'-phosphosulfate -forming), EC 1.8.4.8
   H(+) + thioredoxin disulfide + adenosine 3',5'-bisphosphate + HSO(3)(-) <-> thioredoxin + 3'-phosphoadenosine-5'-phosphosulfate  (intracellular)
   Genes: Za10_1170

6. ATP:adenylylsulfate 3'-phosphotransferase, EC 2.7.1.25
   H(+) + 3'-phosphoadenosine-5'-phosphosulfate + ADP <-> adenosine 5'-phosphosulfate + ATP  (intracellular)
   Genes: Za10_1174 or Za10_0540

7. ATP:sulfate adenylyltransferase, EC 2.7.7.4
   H(+) + ATP + sulfate <-> diphosphate(3-) + adenosine 5'-phosphosulfate  (intracellular)
   Genes: Za10_1172 or Za10_1173

8. 3'-Phospho-5'-adenylyl sulfate 3'-phosphohydrolase, EC 3.1.3.7
   H2O + 3'-phosphoadenosine-5'-phosphosulfate <-> adenosine 5'-phosphosulfate + phosphate  (intracellular)
   Genes: Za10_0540 or Za10_1174

9. ADP:sulfate adenylyltransferase, EC 2.7.7.5
   H(+) + sulfate + ADP <-> adenosine 5'-phosphosulfate + phosphate  (intracellular)
   Genes: Za10_1172 or Za10_1173

10. Adenylylsulfate sulfohydrolase, EC 3.6.2.1
   H2O + adenosine 5'-phosphosulfate <-> 2 H(+) + AMP + sulfate  (intracellular)
   Genes: Za10_1172 or Za10_1173

11. Hydrogen-sulfide:ferredoxin oxidoreductase, EC 1.8.7.1
   8 H(+) + 3 reduced ferredoxin + HSO(3)(-) <-> 3 oxidized ferredoxin + 3 H2O + hydrogen sulfide  (intracellular)
   Genes: Za10_1168 or Za10_1169

12. hydrogen-sulfide:acceptor oxidoreductase, EC 1.8.99.1
   3 H2O + hydrogen sulfide + an oxidized electron acceptor <-> 6 H(+) + AH2 + HSO(3)(-)  (intracellular)
   Genes: Za10_1168 or Za10_1169

Genes: Za10_1172, Za10_1173, Za10_1174, Za10_0540, Za10_0590, Za10_0467, Za10_0528, Za10_1490, Za10_1170, Za10_1168, Za10_1169

Subsystem: Sulfur metabolism